AGORA2 Bacillus cereus AH1272: Histidine metabolism
Organism: Bacillus cereus AH1272
20 reactions and 35 genes.

reaction | equation | compartment | EC | gene rule | PMID
4-imidazolone-5-propanoate:oxygen oxidoreductase | Hydrogen peroxide + Hydantoin-5-propionate ⇌ 4-Imidazolone-5-propanoate + H2O + O2 | cytosol | - | WP_000917714.1 | -
Imidazolonepropionase | 4-Imidazolone-5-propanoate + H2O → N-Formimidoyl-L-glutamate + H+ | cytosol | 3.5.2.7 | (BCERE0029_RS16955 or WP_000887563.1) or (WP_000055489.1 or WP_000711584.1 or BCERE0029_RS27600) | -
formimidoylglutamase | N-Formimidoyl-L-glutamate + H2O + H+ → Formamide + L-glutamate | cytosol | 3.5.3.8 | BCERE0029_RS16960 or BCERE0029_RS01260 | -
Histidinol-phosphate aminotransferase (EC 2.6.1.9) | 2-Oxoglutarate + L-Histidinol phosphate ⇌ L-glutamate + 3-(Imidazol-4-yl)-2-oxopropyl phosphate | cytosol | 2.6.1.9 | 526993.3.5368_9.peg or 526993.3.809_9.peg | -
ATP phosphoribosyltransferase | ATP + 5-Phospho-alpha-D-ribose 1-diphosphate → Diphosphate + 1-(5-Phosphoribosyl)-ATP | cytosol | 2.4.2.17 | 526993.3.5248_1.peg or 526993.3.5249_2.peg | -
phosphoribosyl-ATP pyrophosphatase | H2O + 1-(5-Phosphoribosyl)-ATP → H+ + Diphosphate + 1-(5-Phosphoribosyl)-AMP | cytosol | 3.6.1.31 | 526993.3.5241_4.peg | -
phosphoribosyl-AMP cyclohydrolase | H2O + 1-(5-Phosphoribosyl)-AMP → 1-(5-Phosphoribosyl)-5-[(5-phosphoribosylamino)methylideneamino]imidazole-4-carboxamide | cytosol | 3.5.4.19 | 526993.3.5242_5.peg | -
1-(5-phosphoribosyl)-5-[(5-phosphoribosylamino)methylideneamino)imidazole-4-carboxamide isomerase | 1-(5-Phosphoribosyl)-5-[(5-phosphoribosylamino)methylideneamino]imidazole-4-carboxamide ⇌ 5-[(5-phospho-1-deoxyribulos-1-ylamino)methylideneamino]-1-(5-phosphoribosyl)imidazole-4-carboxamide | cytosol | 5.3.1.16 | 526993.3.5244_6.peg | -
Imidazole-glycerol-3-phosphate synthase | L-glutamine + 5-[(5-phospho-1-deoxyribulos-1-ylamino)methylideneamino]-1-(5-phosphoribosyl)imidazole-4-carboxamide → 5-Amino-1-(5-Phospho-D-ribosyl)imidazole-4-carboxamide + D-erythro-1-(Imidazol-4-yl)glycerol 3-phosphate + L-glutamate + H+ | cytosol | 2.4.2.- | 526993.3.5245_7.peg | -
imidazoleglycerol-phosphate dehydratase | D-erythro-1-(Imidazol-4-yl)glycerol 3-phosphate → H2O + 3-(Imidazol-4-yl)-2-oxopropyl phosphate | cytosol | 4.2.1.19 | 526993.3.5246_8.peg | -
histidinol-phosphatase | H2O + L-Histidinol phosphate → L-Histidinol + phosphate | cytosol | 3.1.3.15 | 526993.3.45_14.peg or 526993.3.5240_11.peg | -
histidinol dehydrogenase | H2O + L-Histidinol + 2 NAD+ → 3 H+ + L-histidine + 2 NADH | cytosol | 1.1.1.23 | 526993.3.5247_15.peg | -
Formation of Methyl-Histidine | S-Adenosyl-L-methionine + L-histidine ⇌ 3-Methylhistidine + S-Adenosyl-L-homocysteine + H+ | cytosol | - | BCERE0029_RS05535 or WP_000428762.1 | -
Histidase | L-histidine → Ammonium + Urocanate | cytosol | 4.3.1.3 | WP_000631868.1 or BCERE0029_RS16945 | -
Urocanase | H2O + Urocanate → 4-Imidazolone-5-propanoate | cytosol | 4.2.1.49 | BCERE0029_RS16950 or WP_000416940.1 | -
L-histidinol:NAD+ oxidoreductase | L-Histidinol + NAD+ ⇌ H+ + L-Histidinal + NADH | cytosol | - | (WP_000406986.1 or BCERE0029_RS06705) or (BCERE0029_RS06705 or WP_000406986.1) | -
L-histidinal:NAD+ oxidoreductase | H2O + L-Histidinal + NAD+ → 2 H+ + L-histidine + NADH | cytosol | - | (BCERE0029_RS06705 or WP_000406986.1) or (WP_000406986.1 or BCERE0029_RS06705) | -
Imidazole Acetaldeyde Dehydrogenase | H2O + imidazole-4-acetaldehyde + NAD+ → 2 H+ + imidazol-4-ylacetate + NADH | cytosol | 1.2.1.3 | WP_000716489.1 or WP_000028361.1 or BCERE0029_RS16075 or BCERE0029_RS06170 or BCERE0029_RS16275 | -
iad[c] amidohydrolase | H2O + Indole-3-acetamide → indole-3-acetate + Ammonium | cytosol | 3.5.1.4 | BCERE0029_RS19055 | -
N-Formyl-L-aspartate amidohydrolase | H2O + N-Formyl-L-aspartate ⇌ L-aspartate + Formate | cytosol | - | BCERE0029_RS10740 | -

Genes: BCERE0029_RS05535, WP_000428762.1, WP_000917714.1, 526993.3.5248_1.peg, 526993.3.5249_2.peg, BCERE0029_RS16960, BCERE0029_RS01260, WP_000631868.1, BCERE0029_RS16945, 526993.3.5247_15.peg, WP_000406986.1, BCERE0029_RS06705, 526993.3.45_14.peg, 526993.3.5240_11.peg, 526993.3.5368_9.peg, 526993.3.809_9.peg, 526993.3.5245_7.peg, 526993.3.5246_8.peg, WP_000716489.1, WP_000028361.1, BCERE0029_RS16075, BCERE0029_RS06170, BCERE0029_RS16275, BCERE0029_RS19055, BCERE0029_RS16955, WP_000887563.1, WP_000055489.1, WP_000711584.1, BCERE0029_RS27600, BCERE0029_RS10740, 526993.3.5242_5.peg, 526993.3.5241_4.peg, 526993.3.5244_6.peg, BCERE0029_RS16950, WP_000416940.1